# Porphyrin metabolism - Bradyrhizobium sp. BWC-3-1
KEGG pathway brah00860
Organism: Bradyrhizobium sp. BWC-3-1
Genes are placed on KEGG's reference pathway by orthology. The organism may not use every step.
Only part of this genome's gene assignments is listed here.
Class: Metabolism > Metabolism of cofactors and vitamins

Heme biosynthesis, plants and bacteria, glutamate => heme (module M00121, partly present):
(1) L-Glutamate => L-Glutamyl-tRNA(Glu). tRNA(Glu) + L-Glutamate + ATP <=> L-Glutamyl-tRNA(Glu) + Diphosphate + AMP (R05578, EC 6.1.1.17). Catalysed by glutamyl-tRNA synthetase: gltX (RX329_21360).
(2) L-Glutamyl-tRNA(Glu) => (S)-4-Amino-5-oxopentanoate. Reaction R04109.
(3) (S)-4-Amino-5-oxopentanoate => 5-Aminolevulinate. Reaction R02272.
(4) 5-Aminolevulinate => Porphobilinogen. 2 5-Aminolevulinate <=> Porphobilinogen + 2 H2O (R00036, EC 4.2.1.24). Catalysed by porphobilinogen synthase: hemB (RX329_20490).
(5) Porphobilinogen => Hydroxymethylbilane. 4 Porphobilinogen + H2O <=> Hydroxymethylbilane + 4 Ammonia (R00084, EC 2.5.1.61). Catalysed by hydroxymethylbilane synthase: hemC (RX329_34295).
(6) Hydroxymethylbilane => Uroporphyrinogen III. Reaction R03165.
(7) Uroporphyrinogen III => Coproporphyrinogen III. Uroporphyrinogen III <=> Coproporphyrinogen III + 4 CO2 (R03197, EC 4.1.1.37). Catalysed by uroporphyrinogen decarboxylase: hemE (RX329_34290).
(8) Coproporphyrinogen III => Protoporphyrinogen IX. Coproporphyrinogen III + Oxygen <=> Protoporphyrinogen IX + 2 CO2 + 2 H2O (R03220, EC 1.3.3.3). Catalysed by coproporphyrinogen III oxidase: hemF (RX329_33895).
(9) Protoporphyrinogen IX => Protoporphyrin. Reaction R03222 or R09489 or R12605.
(10) Protoporphyrin => Heme. Reaction R00310.

Siroheme biosynthesis, glutamyl-tRNA => siroheme (module M00846, partly present):
(1) L-Glutamyl-tRNA(Glu) => (S)-4-Amino-5-oxopentanoate. Reaction R04109.
(2) (S)-4-Amino-5-oxopentanoate => 5-Aminolevulinate. Reaction R02272.
(3) 5-Aminolevulinate => Porphobilinogen. Reaction R00036 (hemB), as in step 4 of module M00121.
(4) Porphobilinogen => Hydroxymethylbilane. Reaction R00084 (hemC), as in step 5 of module M00121.
(5) Hydroxymethylbilane => Uroporphyrinogen III. Reaction R03165.
(6) Uroporphyrinogen III => Precorrin 2. 2 S-Adenosyl-L-methionine + Uroporphyrinogen III <=> 2 S-Adenosyl-L-homocysteine + Precorrin 2 (R03194, EC 2.1.1.107). Catalysed by uroporphyrin-III C-methyltransferase / precorrin-2 dehydrogenase / sirohydrochlorin ferrochelatase: cysG (RX329_38685).
(7) Precorrin 2 => Sirohydrochlorin. Precorrin 2 + NAD+ <=> Sirohydrochlorin + NADH + H+ (R03947, EC 1.3.1.76). Catalysed by uroporphyrin-III C-methyltransferase / precorrin-2 dehydrogenase / sirohydrochlorin ferrochelatase: cysG.
(8) Sirohydrochlorin => Siroheme. Siroheme + 2 H+ <=> Fe2+ + Sirohydrochlorin (R02864, EC 4.99.1.4). Catalysed by uroporphyrin-III C-methyltransferase / precorrin-2 dehydrogenase / sirohydrochlorin ferrochelatase: cysG.

Further reactions:
  Cobalt-factor III => Cobalt-precorrin 4. S-Adenosyl-L-methionine + Cobalt-factor III + Reduced acceptor <=> S-Adenosyl-L-homocysteine + Cobalt-precorrin 4 + Acceptor (R11580, EC 2.1.1.272). Catalysed by precorrin-3B C17-methyltransferase / cobalt-factor III methyltransferase: cobJ (RX329_28955).
  Cobalt-precorrin 4 => Cobalt-precorrin 5A. Cobalt-precorrin 4 + S-Adenosyl-L-methionine <=> Cobalt-precorrin 5A + S-Adenosyl-L-homocysteine (R05810, EC 2.1.1.271). Catalysed by precorrin-4/cobalt-precorrin-4 C11-methyltransferase: cobM (RX329_28935).
  Cobalt-dihydro-precorrin 6 => Cobalt-precorrin 7. Cobalt-dihydro-precorrin 6 + S-Adenosyl-L-methionine <=> Cobalt-precorrin 7 + S-Adenosyl-L-homocysteine + CO2 (R07774, EC 2.1.1.196). Catalysed by precorrin-6B C5,15-methyltransferase / cobalt-precorrin-6B C5,C15-methyltransferase: cbiE (RX329_28945).
  Cobalt-precorrin 7 => Cobalt-precorrin 8. Cobalt-precorrin 7 + S-Adenosyl-L-methionine <=> Cobalt-precorrin 8 + S-Adenosyl-L-homocysteine (R07775, EC 2.1.1.289). Catalysed by precorrin-6B C5,15-methyltransferase / cobalt-precorrin-6B C5,C15-methyltransferase: cbiE.
  Precorrin 3A => Precorrin 3B. Precorrin 3A + Oxygen + NADH + H+ <=> Precorrin 3B + NAD+ + H2O (R05217, EC 1.14.13.83). Catalysed by precorrin-3B synthase: cobG (RX329_28970).
  Precorrin 3B => Precorrin 4. S-Adenosyl-L-methionine + Precorrin 3B <=> S-Adenosyl-L-homocysteine + Precorrin 4 (R05180, EC 2.1.1.131). Catalysed by precorrin-3B C17-methyltransferase / cobalt-factor III methyltransferase: cobJ.
  Precorrin 4 => Precorrin 5. S-Adenosyl-L-methionine + Precorrin 4 <=> S-Adenosyl-L-homocysteine + Precorrin 5 (R05181, EC 2.1.1.133). Catalysed by precorrin-4/cobalt-precorrin-4 C11-methyltransferase: cobM.
  Precorrin 5 => Precorrin 6X. Precorrin 6X + Acetate + S-Adenosyl-L-homocysteine <=> Precorrin 5 + S-Adenosyl-L-methionine + H2O (R05219, EC 2.1.1.152). Catalysed by precorrin-6A synthase: cobF (RX329_28915).
  Precorrin 6Y => Precorrin 8X. 2 S-Adenosyl-L-methionine + Precorrin 6Y <=> 2 S-Adenosyl-L-homocysteine + Precorrin 8X + CO2 (R05149, EC 2.1.1.132). Catalysed by precorrin-6B C5,15-methyltransferase / cobalt-precorrin-6B C5,C15-methyltransferase: cbiE.
  Hydrogenobyrinate a,c diamide => Cob(II)yrinate a,c diamide. Hydrogenobyrinate a,c diamide + Cobalt ion + ATP + H2O <=> Cob(II)yrinate a,c diamide + Orthophosphate + ADP + H+ (R05227, EC 6.6.1.2). Catalysed by cobaltochelatase CobT: cobT (RX329_02850).
  Adenosyl cobyrinate hexaamide => Adenosyl cobinamide. ATP + Adenosyl cobyrinate hexaamide + (R)-1-Aminopropan-2-ol <=> ADP + Orthophosphate + Adenosyl cobinamide (R07302, EC 6.3.1.10). Catalysed by cobalamin biosynthesis protein CobC: cobD (RX329_29000).
  Adenosyl cobyrinate hexaamide => Adenosyl cobinamide phosphate. Adenosyl cobyrinate hexaamide + D-1-Aminopropan-2-ol O-phosphate + ATP <=> Adenosyl cobinamide phosphate + ADP + Orthophosphate (R06529, EC 6.3.1.10). Catalysed by cobalamin biosynthesis protein CobC: cobD.
  Glycine => 5-Aminolevulinate. Succinyl-CoA + Glycine <=> 5-Aminolevulinate + CoA + CO2 (R00830, EC 2.3.1.37). Catalysed by 5-aminolevulinate synthase: hemA (RX329_39710).
  Uroporphyrinogen I => Coproporphyrinogen I. Uroporphyrinogen I <=> Coproporphyrinogen I + 4 CO2 (R04972, EC 4.1.1.37). Catalysed by uroporphyrinogen decarboxylase: hemE.
